Path2Models BMID000000141596: Synthesis and degradation of ketone bodies
Organism: Conexibacter woesei (strain DSM 14684 / JCM 11494 / NBRC 100937 / ID131577)
5 reactions and 17 genes.
The model assigns no subsystems; reactions are grouped by the KEGG pathway of their KEGG reaction, so a group may be only a fragment of its pathway. Arrows are two-way because the pipeline did not curate directions.

1. (R)-3-Hydroxybutanoate:NAD+ oxidoreductase (MNXR943_i), EC 1.1.1.30
   (R)-3-hydroxybutanoate + NAD(+) ⇌ H(+) + NADH(2-) + acetoacetate  (intracellular)
   Genes: Cwoe_0126

2. (S)-3-hydroxy-3-methylglutaryl-CoA acetoacetate-lyase (acetyl-CoA-forming) (MNXR2984_i), EC 4.1.3.4
   acetoacetate + acetyl-CoA(4-) ⇌ (3S)-3-hydroxy-3-methylglutaryl-CoA(5-)  (intracellular)
   Genes: Cwoe_0233 or Cwoe_3976 or Cwoe_4125 or MetaCyc_GH82_233_MONOMER

3. Acetoacetate carboxy-lyase (acetone-forming) (MNXR472_i), EC 4.1.1.4
   H(+) + acetoacetate ⇌ CO(2) + acetone  (intracellular)
   Genes: Cwoe_0117

4. succinyl-CoA:acetoacetate CoA-transferase (MNXR3946_i), EC 2.8.3.5
   acetoacetate + succinyl-CoA(5-) ⇌ acetoacetyl-CoA(4-) + succinate(2-)  (intracellular)
   Genes: Cwoe_0350 or Cwoe_0351

5. Acetyl-CoA:acetyl-CoA C-acetyltransferase (MNXR341_i), EC 2.3.1.16, 2.3.1.9
   CoA + acetoacetyl-CoA(4-) ⇌ 2 acetyl-CoA(4-)  (intracellular)
   Genes: Cwoe_0195 or Cwoe_0305 or Cwoe_1504 or Cwoe_2056 or Cwoe_2347 or Cwoe_2359 or Cwoe_4001 or Cwoe_4643 or Cwoe_4698